Aminobenzoate degradation - Bradyrhizobium brasilense 5G1B
KEGG pathway baut00627
Organism: Bradyrhizobium brasilense 5G1B (Prokaryotes > Bacteria > Alphaproteobacteria > Bradyrhizobium)
Genes are placed on KEGG's reference pathway by orthology. The organism may not use every step.
Class: Metabolism > Xenobiotics biodegradation and metabolism

[Reactions]
- Anthranilate => Anthraniloyl-CoA. ATP + Anthranilate + CoA <=> AMP + Diphosphate + Anthraniloyl-CoA (R00982, EC 6.2.1.32). Catalysed by 2-aminobenzoate-CoA ligase: QA635_27225.
- Anthraniloyl-CoA => 2-Amino-5-oxocyclohex-1-enecarbonyl-CoA. Anthraniloyl-CoA + Oxygen + 2 NADH + 2 H+ <=> 2-Amino-5-oxocyclohex-1-enecarbonyl-CoA + H2O + 2 NAD+ (R03998, EC 1.14.13.40). Catalysed by anthraniloyl-CoA monooxygenase: QA635_27270.
- Anthraniloyl-CoA => 2-Amino-5-oxocyclohex-1-enecarbonyl-CoA. Anthraniloyl-CoA + Oxygen + 2 NADPH + 2 H+ <=> 2-Amino-5-oxocyclohex-1-enecarbonyl-CoA + H2O + 2 NADP+ (R03999, EC 1.14.13.40). Catalysed by anthraniloyl-CoA monooxygenase: QA635_27270.
- Benzoyl phosphate => Benzoate. Benzoyl phosphate + H2O <=> Benzoate + Orthophosphate (R01421, EC 3.6.1.7). Catalysed by acylphosphatase: QA635_19430.
- 4-Hydroxybenzoate => 4-Hydroxybenzoyl-CoA. ATP + 4-Hydroxybenzoate + CoA <=> AMP + Diphosphate + 4-Hydroxybenzoyl-CoA (R01300, EC 6.2.1.27). Catalysed by 4-hydroxybenzoate-CoA ligase: QA635_04845.
- Benzoate => Benzoyl-CoA. ATP + Benzoate + CoA <=> AMP + Diphosphate + Benzoyl-CoA (R01422, EC 6.2.1.25). Catalysed by 4-hydroxybenzoate-CoA ligase: QA635_04845.
- Vanillate => 3,4-Dihydroxybenzoate. Vanillate + Oxygen + NADH + H+ <=> 3,4-Dihydroxybenzoate + NAD+ + H2O + Formaldehyde (R05274, EC 1.14.13.82). Catalysed by vanillate monooxygenase: QA635_10045, QA635_34875; vanillate monooxygenase ferredoxin subunit: QA635_10055, QA635_34865.
- (S)-Mandelate <=> (R)-Mandelate (R03791, EC 5.1.2.2). Catalysed by mandelate racemase: QA635_04820, QA635_20785.
- 4-Hydroxyphenylglyoxylate => 4-Hydroxybenzaldehyde. 4-Hydroxyphenylglyoxylate <=> 4-Hydroxybenzaldehyde + CO2 (R02672, EC 4.1.1.7). Catalysed by benzoylformate decarboxylase: mdlC (QA635_11530), QA635_36575, QA635_39910.
- Parathion => Paraoxon. Parathion + [Reduced NADPH---hemoprotein reductase] + Oxygen <=> Paraoxon + [Oxidized NADPH---hemoprotein reductase] + Sulfur + H2O (R05259, EC 1.14.14.1). Catalysed by cytochrome P450 / NADPH-cytochrome P450 reductase: QA635_29110.
- Links Ferulate and Feruloyl-CoA. Ferulate + CoA + ATP <=> Feruloyl-CoA + Products of ATP breakdown (R05744, EC 6.2.1.34). Catalysed by trans-feruloyl-CoA synthase: QA635_03115, QA635_04735, QA635_39395, QA635_39575.
- alpha-Oxo-benzeneacetic acid => Benzaldehyde. alpha-Oxo-benzeneacetic acid <=> Benzaldehyde + CO2 (R01764, EC 4.1.1.7). Catalysed by benzoylformate decarboxylase: mdlC, QA635_36575, QA635_39910.
- Nitrobenzene => Catechol. Nitrobenzene + Oxygen + NADH + H+ <=> Catechol + Nitrite + NAD+ (R07706, EC 1.14.12.23). Catalysed by naphthalene 1,2-dioxygenase ferredoxin component: QA635_12130.
- Crotonoyl-CoA => (S)-3-Hydroxybutanoyl-CoA. (S)-3-Hydroxybutanoyl-CoA <=> Crotonoyl-CoA + H2O (R03026, EC 4.2.1.17). Catalysed by enoyl-CoA hydratase: QA635_28250.
- Thiobenzamide => Thiobenzamide S-oxide. Thiobenzamide + Oxygen + NADPH + H+ <=> Thiobenzamide S-oxide + NADP+ + H2O (R07836, EC 1.14.13.-). Catalysed by monooxygenase: QA635_40250.
- Thiobenzamide S-oxide => Thiobenzamide S,S-dioxide. Thiobenzamide S-oxide + NADPH + H+ + Oxygen <=> Thiobenzamide S,S-dioxide + NADP+ + H2O (R07837, EC 1.14.13.-). Catalysed by monooxygenase: QA635_40250.
- Benzonitrile => Benzoate. Benzonitrile + 2 H2O <=> Benzoate + Ammonia (R05591, EC 3.5.5.1). Catalysed by nitrilase: QA635_06690, QA635_19800, QA635_22490.
- Benzonitrile => Benzamide. Benzonitrile + H2O <=> Benzamide (R05596, EC 4.2.1.84). Catalysed by nitrile hydratase subunit alpha: nthA (QA635_21890), nthA (QA635_35285); nitrile hydratase subunit beta: nthB (QA635_21885), nthB (QA635_35280).
- Benzamide => Benzoate. Benzamide + H2O <=> Benzoate + Ammonia (R05590, EC 3.5.1.4). Catalysed by amidase: QA635_12795, QA635_16620, QA635_26790, QA635_26830, QA635_26865, QA635_28955, QA635_31095, QA635_31100, QA635_39620, QA635_40675.
- Links 4-Nitrobenzoate and 4-Hydroxylaminobenzoate. 4-Nitrobenzoate + 2 NADPH + 2 H+ <=> 4-Hydroxylaminobenzoate + 2 NADP+ + H2O (R13557, EC 1.7.1.-). Catalysed by 4-nitrobenzoate reductase: QA635_41040.
- Links 4-Hydroxylaminobenzoate and 3,4-Dihydroxybenzoate. 4-Hydroxylaminobenzoate + H2O <=> 3,4-Dihydroxybenzoate + Ammonia (R13558, EC 4.3.3.-). Catalysed by 4-hydroxylaminobenzoate lyase: QA635_41035.
